EXC-STARCH-N27 in an organism or community that the file does not name
Subsystem of B_producta (DriesClose/Validation-PaRMMoSaHN), a genome-scale metabolic model of an organism or community that the file does not name. It holds 14 reactions and 32 genes.

1. ATP phosphohydrolase (protein-secreting) (rxn00062_c0), EC 7.1.2.2, 3.6.3.14
   H2O + ATP => Phosphate + H+ + ADP  (cytosol)
   Genes: (OCPOBL_09845 and (OCPOBL_09855 or OCPOBL_16515 or OCPOBL_17580)) or OCPOBL_00865 or OCPOBL_00870 or OCPOBL_01850 or OCPOBL_01920 or OCPOBL_02400 or OCPOBL_02405 or OCPOBL_03790 or OCPOBL_08860 or OCPOBL_08865 or OCPOBL_10140 or OCPOBL_10145 or OCPOBL_10250 or OCPOBL_15060 or OCPOBL_16585 or OCPOBL_17610 or OCPOBL_24365 or OCPOBL_24370 or OCPOBL_25305 or OCPOBL_25310 or OCPOBL_28795

2. ATP phosphohydrolase (disaccharide-importing) (rxn05608_c0), EC 3.6.3.18, 7.5.2.2
   H2O [cytosol] + ATP [cytosol] + Amylotriose [extracellular space] => Phosphate [cytosol] + H+ [cytosol] + ADP [cytosol] + Amylotriose [cytosol]
   Genes: OCPOBL_10250 or OCPOBL_16585 or OCPOBL_28795

3. alpha-amylase (rxn09952_c0), EC 3.2.1.1
   Starch <=> Dextrin  (cytosol)
   Genes: OCPOBL_04625 or OCPOBL_19905 or OCPOBL_20010 or OCPOBL_22985

4. alpha or beta glcosidase (acting on maltotridecaose) (rxn90034_c0), EC 3.2.1.1
   6 H2O + Maltotridecaose-e0 => D-Glucose + 6 Maltose  (extracellular space)
   Genes: OCPOBL_04625 or OCPOBL_19905 or OCPOBL_20010 or OCPOBL_22985

5. Maltose-ABC transport (rxn05170_c0), EC 3.6.3.18, 3.6.3.19, 3.A.1.1.-
   H2O [cytosol] + ATP [cytosol] + Maltose [extracellular space] => Phosphate [cytosol] + H+ [cytosol] + Maltose [cytosol] + ADP [cytosol]
   Genes: OCPOBL_02305 or OCPOBL_04110 or OCPOBL_09780 or OCPOBL_10250 or OCPOBL_16585 or OCPOBL_20000 or OCPOBL_28795

6. alpha or beta glcosidase (acting on maltooctaose) (rxn90035_c0), EC 3.2.1.1
   3 H2O + Maltooctaose-e0 => 4 Maltose  (extracellular space)
   Genes: OCPOBL_04625 or OCPOBL_19905 or OCPOBL_20010 or OCPOBL_22985

7. alpha or beta glcosidase (acting on maltohexose) (rxn90036_c0), EC 3.2.1.1
   2 H2O + Maltohexaose-e0 => 3 Maltose  (extracellular space)
   Genes: OCPOBL_04625 or OCPOBL_19905 or OCPOBL_20010 or OCPOBL_22985

8. alpha or beta glcosidase (acting on maltoundecaose) (rxn90037_c0), EC 3.2.1.1
   5 H2O + Maltoundecaose-e0 => D-Glucose + 5 Maltose  (extracellular space)
   Genes: OCPOBL_04625 or OCPOBL_19905 or OCPOBL_20010 or OCPOBL_22985

9. gamma-amylase (exo, acting on n=27 starch) (rxn90038_c0), EC 3.2.1.3
   26 H2O + starch (n=27, 3xalpha1-6, 23xalpha1-4)-e0 => 27 D-Glucose  (extracellular space)

10. gamma-amylase (exo, acting on maltotridecaose) (rxn90039_c0), EC 3.2.1.3
   12 H2O + Maltotridecaose-e0 => 13 D-Glucose  (extracellular space)

11. gamma-amylase (exo, acting on Maltoundecaose) (rxn90040_c0), EC 3.2.1.3
   10 H2O + Maltoundecaose-e0 => 11 D-Glucose  (extracellular space)

12. gamma-amylase (exo, acting on Maltooctaose) (rxn90041_c0), EC 3.2.1.3
   7 H2O + Maltooctaose-e0 => 8 D-Glucose  (extracellular space)

13. gamma-amylase (exo, acting on Maltohexaose) (rxn90042_c0), EC 3.2.1.3
   5 H2O + Maltohexaose-e0 => 6 D-Glucose  (extracellular space)

14. gamma-amylase (exo, acting on n=19 starch) (rxn90045_c0), EC 3.2.1.3
   18 H2O + starch (n=19, 3xalpha1-6, 15xalpha1-4)-e0 => 19 D-Glucose  (extracellular space)

Genes: OCPOBL_09845, OCPOBL_09855, OCPOBL_16515, OCPOBL_17580, OCPOBL_00865, OCPOBL_00870, OCPOBL_01850, OCPOBL_01920, OCPOBL_02400, OCPOBL_02405, OCPOBL_03790, OCPOBL_08860, OCPOBL_08865, OCPOBL_10140, OCPOBL_10145, OCPOBL_10250, OCPOBL_15060, OCPOBL_16585, OCPOBL_17610, OCPOBL_24365, OCPOBL_24370, OCPOBL_25305, OCPOBL_25310, OCPOBL_28795, OCPOBL_02305, OCPOBL_04110, OCPOBL_09780, OCPOBL_20000, OCPOBL_04625, OCPOBL_19905, OCPOBL_20010, OCPOBL_22985